One subsystem of SRR9220337.asm1 (Gibbons-Lab/2021_microbiome_course_data), a genome-scale metabolic model of an organism or community that the file does not name: 24 reactions and 33 genes.
The model file names no subsystems; reactions are grouped by the subsystem or pathway that their identifiers have in BiGG, VMH, KEGG or MetaCyc, so a group may be only a fragment of its pathway.

reaction | equation | compartment | EC | gene rule | PMID
3-hydroxyisobutyryl-CoA hydrolase | (S)-3-Hydroxyisobutyryl-CoA + H2O => 3-Hydroxy-2-methylpropanoate + CoA + H+ | cytosol | 3.1.2.4 | k141_558_74 | -
3-hydroxyisobutyrate dehydrogenase | 3-Hydroxy-2-methylpropanoate + NAD+ => H+ + (S)-Methylmalonate semialdehyde + NADH | cytosol | 1.1.1.35 | k141_196_17 | -
L 3 aminoisobutyrate transaminase | L-Alanine + (S)-Methylmalonate semialdehyde <=> L-3-Amino-isobutanoate + Pyruvate | cytosol | - | k141_19_63 | -
2-aceto-2-hydroxybutanoate synthase | 2-Oxobutanoate + H+ + Pyruvate => (S)-2-Aceto-2-hydroxybutanoate + CO2 | cytosol | 2.2.1.6 | k141_466_251 or k141_624_60 or k141_624_61 or k141_647_81 or (k141_285_49 and k141_285_50) or (k141_466_251 and k141_624_61) or (k141_624_60 and k141_624_61) or (k141_624_61 and k141_647_81) or (k141_624_61 and k141_655_72) or (k141_647_80 and k141_647_81) | -
Ketol-acid reductoisomerase (2-Acetolactate) | (S)-2-Aceto-2-hydroxybutanoate + H+ + NADPH <=> (R)-2,3-Dihydroxy-3-methylpentanoate + NADP+ | cytosol | 1.1.1.86 | k141_647_75 | -
Dihydroxy-acid dehydratase (2,3-dihydroxy-3-methylpentanoate) | (R)-2,3-Dihydroxy-3-methylpentanoate => (S)-3-Methyl-2-oxopentanoate + H2O | cytosol | 4.2.1.9 | k141_113_57 or k141_647_78 | -
Isoleucine transaminase | 2-Oxoglutarate + L-Isoleucine <=> (S)-3-Methyl-2-oxopentanoate + L-Glutamate | cytosol | 2.6.1.42 | k141_647_79 or k141_722_40 | -
Leucine transaminase | 2-Oxoglutarate + L-Leucine <=> 4-Methyl-2-oxopentanoate + L-Glutamate | cytosol | 2.6.1.42, 2.6.1.6, 2.6.1.67 | k141_647_79 or k141_722_40 | -
Leucine transaminase (irreversible) | 4-Methyl-2-oxopentanoate + L-Glutamate => 2-Oxoglutarate + L-Leucine | cytosol | 2.6.1.42, 2.6.1.6, 2.6.1.67 | k141_248_46 or k141_647_79 | -
Valine transaminase | 2-Oxoglutarate + L-Valine <=> 3-Methyl-2-oxobutanoate + L-Glutamate | cytosol | 2.6.1.42, 2.6.1.6 | k141_647_79 or k141_722_40 | -
2-isopropylmalate synthase | 3-Methyl-2-oxobutanoate + Acetyl-CoA + H2O => 3-Carboxy-3-hydroxy-4-methylpentanoate + CoA + H+ | cytosol | 2.3.3.13 | k141_624_58 | -
2-isopropylmalate hydratase | 2-Isopropylmaleate + H2O <=> 3-Carboxy-3-hydroxy-4-methylpentanoate | cytosol | 4.2.1.33 | k141_624_55 or k141_624_56 or (k141_624_55 and k141_624_56) | -
Valine-pyruvate aminotransferase | 3-Methyl-2-oxobutanoate + L-Alanine <=> Pyruvate + L-Valine | cytosol | 2.6.1.66 | k141_73_23 | -
Acetolactate synthase | H+ + 2 Pyruvate => (S)-2-Acetolactate + CO2 | cytosol | 2.2.1.6 | k141_466_251 or k141_624_60 or k141_624_61 or k141_647_77 or k141_647_81 or (k141_285_49 and k141_285_50) or (k141_624_60 and k141_624_61) or (k141_624_61 and k141_647_81) or (k141_624_61 and k141_655_72) or (k141_647_80 and k141_647_81) | -
Ketol-acid reductoisomerase (2,3-dihydroxy-3-methylbutanoate) | (R)-2,3-Dihydroxy-3-methylbutanoate + NADP+ <=> (S)-2-Acetolactate + H+ + NADPH | cytosol | 1.1.1.383, 1.1.1.86 | k141_647_75 | -
Dihydroxy-acid dehydratase (2,3-dihydroxy-3-methylbutanoate) | (R)-2,3-Dihydroxy-3-methylbutanoate => 3-Methyl-2-oxobutanoate + H2O | cytosol | 4.2.1.9 | k141_113_57 or k141_647_78 | -
IBHH | 2 methylbutyraldehyde + NADH <=> H+ + Isobutanol + NAD+ | cytosol | - | k141_338_67 or k141_73_5 | -
3-isopropylmalate dehydrogenase | 3-Carboxy-2-hydroxy-4-methylpentanoate + NAD+ => 3-Carboxy-4-methyl-2-oxopentanoate + H+ + NADH | cytosol | 1.1.1.85 | k141_624_57 or k141_669_38 or k141_722_2 | -
2-Oxo-4-methyl-3-carboxypentanoate decarboxylation | 3-Carboxy-4-methyl-2-oxopentanoate + H+ => 4-Methyl-2-oxopentanoate + CO2 | cytosol | 1.1.1.85 | k141_624_57 or k141_722_2 (can also be spontaneous) | -
3-isopropylmalate dehydratase | 3-Carboxy-2-hydroxy-4-methylpentanoate <=> 2-Isopropylmaleate + H2O | cytosol | 4.2.1.33 | k141_624_55 or k141_624_56 or (k141_624_55 and k141_624_56) | -
Isovaleryl CoA synthetase | 3-Methylbutanoic acid + ATP + CoA => AMP + Isovaleryl-CoA + Diphosphate | cytosol | - | k141_685_6 | -
Methylmalonate semialdehyde dehydrogenase | 2-Methyl-3-oxopropanoate + CoA + NAD+ => CO2 + NADH + Propanoyl-CoA | cytosol | 1.2.1.27 | k141_216_4 or k141_466_313 | -
L-threonine deaminase | L-Threonine => 2-Oxobutanoate + Ammonium | cytosol | 4.3.1.19 | k141_113_96 or k141_196_22 or k141_551_36 or k141_624_60 or k141_624_61 or k141_647_77 | -
Isoleucine biosynthesi step i | 2-Oxobutanoate + Hydroxy ethyl Thiamin diphosphate => (S)-2-Aceto-2-hydroxybutanoate + Thiamine diphosphate | cytosol | - | (k141_285_49 and k141_285_50) or (k141_624_60 and k141_624_61) or (k141_647_80 and k141_647_81) | -

Genes: k141_19_63, k141_558_74, k141_466_251, k141_624_60, k141_624_61, k141_647_81, k141_285_49, k141_285_50, k141_655_72, k141_647_80, k141_647_77, k141_113_57, k141_647_78, k141_196_17, k141_338_67, k141_73_5, k141_647_79, k141_722_40, k141_624_57, k141_669_38, k141_722_2, k141_624_55, k141_624_56, k141_624_58, k141_685_6, k141_647_75, k141_248_46, k141_216_4, k141_466_313, k141_113_96, k141_196_22, k141_551_36, k141_73_23

Subsystem: Valine, leucine, and isoleucine metabolism